Lysine degradation - Xanthomonas citri pv. citri mf20
KEGG pathway xcf00310
Organism: Xanthomonas citri pv. citri mf20 (Prokaryotes > Bacteria > other Gammaproteobacteria > Xanthomonas)
Projected from a reference pathway through KEGG orthologs, so not all of it need apply to this organism.
Class: Metabolism > Amino acid metabolism

Reactions:
* 5-Oxopentanoate <=> Glutarate. 5-Oxopentanoate + NAD+ + H2O <=> Glutarate + NADH + H+ (R02401, EC 1.2.1.20). Catalysed by succinate-semialdehyde dehydrogenase / glutarate-semialdehyde dehydrogenase: J172_02636.
* Glutaryl-CoA => Crotonoyl-CoA. Glutaryl-CoA + Electron-transferring flavoprotein <=> Crotonoyl-CoA + Reduced electron-transferring flavoprotein + CO2 (R02488, EC 1.3.8.6). Catalysed by glutaryl-CoA dehydrogenase: J172_01610.
* Crotonoyl-CoA => (S)-3-Hydroxybutanoyl-CoA. (S)-3-Hydroxybutanoyl-CoA <=> Crotonoyl-CoA + H2O (R03026, EC 4.2.1.17). Catalysed by 3-hydroxyacyl-CoA dehydrogenase / enoyl-CoA hydratase / 3-hydroxybutyryl-CoA epimerase: J172_01453.
* (S)-3-Hydroxybutanoyl-CoA <=> Acetoacetyl-CoA. (S)-3-Hydroxybutanoyl-CoA + NAD+ <=> Acetoacetyl-CoA + NADH + H+ (R01975, EC 1.1.1.35). Catalysed by 3-hydroxyacyl-CoA dehydrogenase / enoyl-CoA hydratase / 3-hydroxybutyryl-CoA epimerase: J172_01453.
* Acetoacetyl-CoA => Acetyl-CoA. 2 Acetyl-CoA <=> CoA + Acetoacetyl-CoA (R00238, EC 2.3.1.9). Catalysed by acetyl-CoA C-acetyltransferase: J172_00321, J172_01484.
* L-Lysine <=> D-Lysine (R00460, EC 5.1.1.10). Catalysed by amino-acid racemase: J172_01949.
* L-2-Aminoadipate 6-semialdehyde <=> L-2-Aminoadipate (R13037). Catalysed by L-aminoadipate-semialdehyde dehydrogenase: J172_01955.
* 2-Oxoadipate => (R)-2-Hydroxyglutarate. 2-Oxoadipate + Oxygen <=> (R)-2-Hydroxyglutarate + CO2 (R13011, EC 1.13.11.93). Catalysed by 2-oxoadipate dioxygenase/decarboxylase: J172_04020.
* [Dihydrolipoyllysine-residue succinyltransferase] S-glutaryldihydrolipoyllysine => Glutaryl-CoA. Glutaryl-CoA + Enzyme N6-(dihydrolipoyl)lysine <=> CoA + [Dihydrolipoyllysine-residue succinyltransferase] S-glutaryldihydrolipoyllysine (R02571, EC 2.3.1.61). Catalysed by 2-oxoglutarate dehydrogenase E2 component (dihydrolipoamide succinyltransferase): J172_01677.
* Enzyme N6-(dihydrolipoyl)lysine => Enzyme N6-(lipoyl)lysine. Enzyme N6-(dihydrolipoyl)lysine + NAD+ <=> Enzyme N6-(lipoyl)lysine + NADH + H+ (R07618, EC 1.8.1.4). Catalysed by dihydrolipoyl dehydrogenase: J172_03834, J172_01676.
* 4-Trimethylammoniobutanal => 4-Trimethylammoniobutanoate. 4-Trimethylammoniobutanal + NAD+ + H2O <=> 4-Trimethylammoniobutanoate + NADH + H+ (R03283, EC 1.2.1.3). Catalysed by aldehyde dehydrogenase (NAD+): J172_04410, J172_01000.

Compounds on the reference map, across all species:
Acetyl-CoA; 2-Oxoglutarate; Glycine; Succinate; L-Lysine; Thiamin diphosphate; Butanoyl-CoA; Acetoacetate; 2-Oxoadipate; Acetoacetyl-CoA; L-Pipecolate; 5-Aminopentanoate; N6-(L-1,3-Dicarboxypropyl)-L-lysine; (S)-2,3,4,5-Tetrahydropyridine-2-carboxylate; Carnitine; Glutarate; Glutaryl-CoA; D-Lysine; Crotonoyl-CoA; L-2-Aminoadipate; 5-Aminopentanamide; (R)-2-Hydroxyglutarate; (3S)-3,6-Diaminohexanoate; (S)-3-Hydroxybutanoyl-CoA; 4-Trimethylammoniobutanal; 4-Trimethylammoniobutanoate; (3S,5S)-3,5-Diaminohexanoate; Procollagen 5-hydroxy-L-lysine; (3S)-3-Hydroxy-N6,N6,N6-trimethyl-L-lysine; Cadaverine; Protein lysine; N6-Acetyl-L-lysine; 5-Acetamidopentanoate; (S)-2-Hydroxyglutarate; 6-Amino-2-oxohexanoate; 5-Oxopentanoate; 5-Phosphooxy-L-lysine; (S)-5-Amino-3-oxohexanoic acid; N6,N6,N6-Trimethyl-L-lysine; D-Lysopine; L-2-Aminoadipate 6-semialdehyde; Delta1-Piperideine-2-carboxylate; 5-(D-Galactosyloxy)-L-lysine-procollagen; (2R,5S)-2,5-Diaminohexanoate; L-3-Aminobutyryl-CoA; Protein N6-methyl-L-lysine; Protein N6,N6-dimethyl-L-lysine; Protein N6,N6,N6-trimethyl-L-lysine; 6-Acetamido-2-oxohexanoate; 2-Amino-5-oxohexanoate; [Dihydrolipoyllysine-residue succinyltransferase] S-glutaryldihydrolipoyllysine; 5-Aminopentanal; Enzyme N6-(lipoyl)lysine; Enzyme N6-(dihydrolipoyl)lysine; L-Hydroxylysine; 4-Carboxy-1-hydroxybutyryl-ThPP

Related pathways:
* Citrate cycle (TCA cycle); Lysine biosynthesis; Penicillin and cephalosporin biosynthesis; Biotin metabolism
